Histidine metabolism in Vibrio cholerae serotype O1 (strain ATCC 39541 / Ogawa 395 / O395)
Subsystem of Path2Models BMID000000141878, a genome-scale metabolic model of Vibrio cholerae serotype O1 (strain ATCC 39541 / Ogawa 395 / O395). It holds 20 reactions and 29 genes.
The model assigns no subsystems; reactions are grouped by the KEGG pathway of their KEGG reaction, so a group may be only a fragment of its pathway. Arrows are two-way because the pipeline did not curate directions.

1. 4-imidazolone-5-propanoate amidohydrolase, EC 3.5.2.7
   H(+) + H2O + 4-Imidazolone-5-propanoate <-> H(+) + N-formimidoyl-L-glutamate(1-)  (intracellular)
   Genes: VC0395_A0825 or MetaCyc_GI4W_919_MONOMER

2. N-Formimino-L-glutamate formiminohydrolase, EC 3.5.3.8
   H2O + N-formimidoyl-L-glutamate(1-) <-> formamide + L-glutamate  (intracellular)
   Genes: VC0395_A0824 or MetaCyc_GI4W_918_MONOMER

3. 5-Amino-2-oxopentanoate:2-oxoglutarate aminotransferase, EC 2.6.1.9
   3-(imidazol-4-yl)-2-oxopropyl phosphate(2-) + L-glutamate <-> L-histidinol phosphate(1-) + 2-oxoglutarate  (intracellular)
   Genes: VC0395_A0704 or MetaCyc_GI4W_798_MONOMER

4. R00270
   H(+) + H2O + 4-oxoglutaramate <-> H(+) + NH4(+) + 2-oxoglutarate  (intracellular)

5. L-histidine ammonia-lyase (urocanate-forming), EC 4.3.1.3
   NH4(+) + trans-urocanate <-> L-histidine zwitterion  (intracellular)
   Genes: VC0395_A0822 or MetaCyc_GI4W_916_MONOMER

6. L-histidinal:NAD+ oxidoreductase, EC 1.1.1.23
   H2O + L-histidinal + NAD(+) <-> 2 H(+) + NADH(2-) + L-histidine zwitterion  (intracellular)
   Genes: VC0395_A0703 or MetaCyc_GI4W_797_MONOMER

7. Imidazole acetaldehyde:NAD+ oxidoreductase, EC 1.2.1.3
   2 H(+) + NADH(2-) + imidazole-4-acetate <-> imidazole-4-acetaldehyde + H2O + NAD(+)  (intracellular)
   Genes: VC0395_A0344 or VC0395_A1414 or MetaCyc_GI4W_444_MONOMER or MetaCyc_GI4W_1501_MONOMER or MetaCyc_GI4W_3040_MONOMER

8. L-Histidinol:NAD+ oxidoreductase, EC 1.1.1.23
   H(+) + NADH(2-) + L-histidinal <-> L-histidinol(1+) + NAD(+)  (intracellular)
   Genes: VC0395_A0703 or MetaCyc_GI4W_797_MONOMER

9. L-Histidinol-phosphate phosphohydrolase, EC 3.1.3.15
   L-histidinol(1+) + phosphate <-> L-histidinol phosphate(1-) + H2O  (intracellular)
   Genes: VC0395_A0705 or MetaCyc_GI4W_799_MONOMER

10. N-Formimino-L-glutamate iminohydrolase, EC 3.5.3.13
   H2O + N-formimidoyl-L-glutamate(1-) <-> N-formyl-L-glutamate(2-) + NH4(+)  (intracellular)

11. N-Formyl-L-glutamate amidohydrolase, EC 3.5.1.68
   formate + L-glutamate <-> N-formyl-L-glutamate(2-) + H2O  (intracellular)

12. R04558, EC 2.4.2.-, 4.1.3.-
   H(+) + D-erythro-1-(imidazol-4-yl)glycerol 3-phosphate(2-) + 5-amino-1-(5-phospho-D-ribosyl)imidazole-4-carboxamide(2-) + L-glutamate <-> 5-[(5-phospho-1-deoxy-D-ribulos-1-ylimino)methylamino]-1-(5-phospho-D-ribosyl)imidazole-4-carboxamide + L-glutamine zwitterion  (intracellular)
   Genes: VC0395_A0708 or VC0395_A0706 or MetaCyc_GI4W_800_MONOMER or MetaCyc_GI4W_802_MONOMER

13. N-(5'-Phospho-D-ribosylformimino)-5-amino-1- (5''-phospho-D-ribosyl)-4-imidazolecarboxamide ketol-isomerase, EC 5.3.1.16
   1-(5-phospho-D-ribosyl)-5-[(5-phospho-D-ribosylamino)methylideneamino]imidazole-4-carboxamide(4-) <-> 5-[(5-phospho-1-deoxy-D-ribulos-1-ylimino)methylamino]-1-(5-phospho-D-ribosyl)imidazole-4-carboxamide  (intracellular)
   Genes: VC0395_A0707 or MetaCyc_GI4W_801_MONOMER

14. 5-Formiminotetrahydrofolate:L-glutamate N-formiminotransferase, EC 2.1.2.5, 4.3.1.4
   L-glutamate + 5-formimidoyltetrahydrofolate(2-) <-> N-formimidoyl-L-glutamate(1-) + (6S)-5,6,7,8-tetrahydrofolate  (intracellular)
   Genes: VC0395_A0824

15. 4,5-Dihydro-4-oxo-5-imidazolepropanoate hydro-lyase, EC 4.2.1.49
   H(+) + 4-Imidazolone-5-propanoate <-> H(+) + H2O + trans-urocanate  (intracellular)
   Genes: VC0395_A0823 or MetaCyc_GI4W_917_MONOMER

16. 1-(5-phospho-D-ribosyl)-ATP:diphosphate phospho-alpha-D-ribosyl-transferase, EC 2.4.2.17
   ATP + 5-phosphoribosyl diphosphate <-> diphosphate(3-) + 1-(5-phospho-D-ribosyl)-ATP  (intracellular)
   Genes: VC0395_A0702 or MetaCyc_GI4W_796_MONOMER

17. Phosphoribosyl-ATP pyrophosphohydrolase, EC 3.6.1.31
   H(+) + diphosphate(3-) + 1-(5-phosphoribosyl)-5'-AMP <-> 1-(5-phospho-D-ribosyl)-ATP + H2O  (intracellular)
   Genes: VC0395_A0709 or MetaCyc_GI4W_803_MONOMER

18. D-erythro-1-(Imidazol-4-yl)glycerol 3-phosphate hydro-lyase, EC 4.2.1.19
   3-(imidazol-4-yl)-2-oxopropyl phosphate(2-) + H2O <-> D-erythro-1-(imidazol-4-yl)glycerol 3-phosphate(2-)  (intracellular)
   Genes: VC0395_A0705 or MetaCyc_GI4W_799_MONOMER

19. 1-(5-phospho-D-ribosyl)-AMP 1,6-hydrolase, EC 3.5.4.19
   1-(5-phospho-D-ribosyl)-5-[(5-phospho-D-ribosylamino)methylideneamino]imidazole-4-carboxamide(4-) <-> 1-(5-phosphoribosyl)-5'-AMP + H2O  (intracellular)
   Genes: VC0395_A0709 or MetaCyc_GI4W_803_MONOMER

20. R04282
   H(+) + H2O + 4-Imidazolone-5-propanoate <-> H(+) + formyl-isoglutamine  (intracellular)